Cardiolipin Biosynthesis CL(16:0/22:5(7Z,10Z,13Z,16Z,19Z)/16:0/22:5(7Z,10Z,13Z,16Z,19Z)) (SMP0077597, PW078613)

Organism: Bos taurus
Category: Metabolic

Summary:
Cardiolipin (CL) is an important component of the inner mitochondrial membrane where it constitutes about 20% of the total lipid composition. It is essential for the optimal function of numerous enzymes that are involved in mitochondrial energy metabolism. (Wikipedia) Cardiolipin biosynthesis occurs mainly in the mitochondria, but there also exists an alternative synthesis route for CDP-diacylglycerol that takes place in the endoplasmic reticulum. This second route may supplement this pathway. All membrane-localized enzymes are coloured dark green in the image. First, dihydroxyacetone phosphate (or glycerone phosphate) from glycolysis is used by the cytosolic enzyme glycerol-3-phosphate dehydrogenase [NAD(+)] to synthesize sn-glycerol 3-phosphate. Second, the mitochondrial outer membrane enzyme glycerol-3-phosphate acyltransferase esterifies an acyl-group to the sn-1 position of sn-glycerol 3-phosphate to form 1-acyl-sn-glycerol 3-phosphate (lysophosphatidic acid or LPA). Third, the enzyme 1-acyl-sn-glycerol-3-phosphate acyltransferase converts LPA into phosphatidic acid (PA or 1,2-diacyl-sn-glycerol 3-phosphate) by esterifying an acyl-group to the sn-2 position of the glycerol backbone. PA is then transferred to the inner mitochondrial membrane to continue cardiolipin synthesis. Fourth, magnesium-dependent phosphatidate cytidylyltransferase catalyzes the conversion of PA into CDP-diacylglycerol. Fifth, CDP-diacylglycerol--glycerol-3-phosphate 3-phosphatidyltransferase synthesizes phosphatidylglycerophosphate (PGP). Sixth, phosphatidylglycerophosphatase and protein-tyrosine phosphatase dephosphorylates PGP to form phosphatidylglycerol (PG). Last, cardiolipin synthase catalyzes the synthesis of cardiolipin by transferring a phosphatidyl group from a second CDP-diacylglycerol to PG. It requires a divalent metal cation cofactor.

Reactions and transport:
1. NADH + Dihydroxyacetone phosphate + Hydrogen Ion => NAD + Glycerol 3-phosphate; catalyst: Glycerol-3-phosphate dehydrogenase [NAD(+)], cytoplasmic (GPD1)
2. Palmityl-CoA + Glycerol 3-phosphate => Coenzyme A + LPA(16:0/0:0); catalyst: Dihydroxyacetone phosphate acyltransferase (GNPAT)
3. Clupanodonoyl-CoA + LPA(16:0/0:0) => Coenzyme A + PA(16:0/22:5(7Z,10Z,13Z,16Z,19Z)); catalyst: 1-acyl-sn-glycerol-3-phosphate acyltransferase delta (AGPAT4)
4. Transport: PA(16:0/22:5(7Z,10Z,13Z,16Z,19Z)) [Mitochondrial Outer Membrane] => PA(16:0/22:5(7Z,10Z,13Z,16Z,19Z)) [Mitochondrial Inner Membrane]
5. PA(16:0/22:5(7Z,10Z,13Z,16Z,19Z)) + Cytidine triphosphate => CDP-DG(16:0/22:5(7Z,10Z,13Z,16Z,19Z)) + Pyrophosphate; catalyst: Phosphatidate cytidylyltransferase 2 (CDS2); EC 2.7.7.41
6. CDP-DG(16:0/22:5(7Z,10Z,13Z,16Z,19Z)) + Glycerol 3-phosphate => Cytidine monophosphate + PGP(16:0/22:5(7Z,10Z,13Z,16Z,19Z)); catalyst: CDP-diacylglycerol--glycerol-3-phosphate 3-phosphatidyltransferase, mitochondrial (PGS1); EC 2.7.8.5
7. Water + PGP(16:0/22:5(7Z,10Z,13Z,16Z,19Z)) => PG(16:0/22:5(7Z,10Z,13Z,16Z,19Z)) + Phosphate; catalyst: Protein tyrosine phosphatase, mitochondrial 1 (PTPMT1)
8. PG(16:0/22:5(7Z,10Z,13Z,16Z,19Z)) + CDP-DG(16:0/22:5(7Z,10Z,13Z,16Z,19Z)) => Cytidine monophosphate + CL(16:0/22:5(7Z,10Z,13Z,16Z,19Z)/16:0/22:5(7Z,10Z,13Z,16Z,19Z)); catalyst: CRLS1 protein (CRLS1)

Linked pathways:
Glycolysis via Dihydroxyacetone phosphate

Proteins:
Glycerol-3-phosphate dehydrogenase [NAD(+)], cytoplasmic (GPD1, Q5EA88); Phosphatidate cytidylyltransferase 2 (CDS2, A0JNC1); Dihydroxyacetone phosphate acyltransferase (GNPAT, A4IF87); CDP-diacylglycerol--glycerol-3-phosphate 3-phosphatidyltransferase, mitochondrial (PGS1, Q2KJ28); CRLS1 protein (CRLS1, A5PJS7); Protein tyrosine phosphatase, mitochondrial 1 (PTPMT1, Q2NKZ7); 1-acyl-sn-glycerol-3-phosphate acyltransferase delta (AGPAT4, Q5E9R2)

Metabolites:
CDP-DG(16:0/22:5(7Z,10Z,13Z,16Z,19Z)); CL(16:0/22:5(7Z,10Z,13Z,16Z,19Z)/16:0/22:5(7Z,10Z,13Z,16Z,19Z)); Clupanodonoyl-CoA; Coenzyme A; Cytidine monophosphate; Cytidine triphosphate; Dihydroxyacetone phosphate; Glycerol 3-phosphate; Hydrogen Ion; LPA(16:0/0:0); NAD; NADH; PA(16:0/22:5(7Z,10Z,13Z,16Z,19Z)); PG(16:0/22:5(7Z,10Z,13Z,16Z,19Z)); PGP(16:0/22:5(7Z,10Z,13Z,16Z,19Z)); Palmityl-CoA; Phosphate; Pyrophosphate; Water